Histidine metabolism in Bacteroides stercoris
Subsystem of 46506.2062 (emmamglass/PATHGENN), a genome-scale metabolic model of Bacteroides stercoris. It holds 14 reactions and 17 genes.
The model file names no subsystems; reactions are grouped by the subsystem or pathway that their identifiers have in BiGG, VMH, KEGG or MetaCyc, so a group may be only a fragment of its pathway.
Identifiers like bun:Bun01g_11770 are KEGG genes, often of other species, which seem to stand in for this genome's matching genes.

- 4-Imidazolone-5-propanoate + H2O → N-Formimino-L-glutamate in the cytosol. 4-imidazolone-5-propanoate amidohydrolase (EC 3.5.2.7), encoded by bun:Bun01g_11770.
- 5-Formiminotetrahydrofolate + L-Glutamate ⇌ Tetrahydrofolate + N-Formimino-L-glutamate in the cytosol. 5-Formiminotetrahydrofolate:L-glutamate N-formiminotransferase (EC 2.1.2.5), encoded by bcel:BcellWH2_03451 or muc:MuYL_1012.
- ATP + PRPP → Phosphoribosyl-ATP + PPi + H+ in the cytosol. Phosphoribosyladenosine Triphosphate:Pyrophosphate Phosphoribosyltransferase (EC 2.4.2.17), encoded by bun:Bun01g_33870.
- H2O + Phosphoribosyl-ATP → Phosphoribosyl-AMP + PPi + 2 H+ in the cytosol. Phosphoribosyl-Atp Pyrophosphatase (EC 3.6.1.31), encoded by bhl:Bache_1876.
- H2O + Phosphoribosyl-AMP ⇌ phosphoribosylformiminoaicar-phosphate in the cytosol. 1-(5-phospho-D-ribosyl)-AMP 1,6-hydrolase (EC 3.5.4.19), encoded by bhl:Bache_1876.
- phosphoribosylformiminoaicar-phosphate ⇌ phosphoribulosylformimino-AICAR-phosphate in the cytosol. 1-(5-Phosphoribosyl)-5-[(5-Phosphoribosylamino)Methylideneamino]Imidazole-4-Carboxamide Ketol-Isomerase (EC 5.3.1.16), encoded by bun:Bun01g_31470.
- phosphoribulosylformimino-AICAR-phosphate + L-Glutamine → D-erythro-imidazol-glycerol-phosphate + L-Glutamate + H+ + AICAR in the cytosol. GLUTAMIDOTRANS-RXN (EC 2.4.2.-, 4.1.3.-, 4.3.2.10), encoded by bun:Bun01g_31480 or rsy:RSUY_05230 or bcel:BcellWH2_05052.
- L-Glutamate + imidazole acetol-phosphate ⇌ 2-Oxoglutarate + L-histidinol-phosphate in the cytosol. 5-Amino-2-oxopentanoate:2-oxoglutarate aminotransferase (EC 2.6.1.9), encoded by bun:Bun01g_33850.
- L-histidinol-phosphate + H2O → L-Histidinol + Phosphate in the cytosol. HISTIDPHOS-RXN (EC 3.1.3.15), encoded by bun:Bun01g_21200 or bun:Bun01g_17160 or bun:Bun01g_33840.
- NAD + L-Histidinol ⇌ NADH + H+ + L-Histidinal in the cytosol. Histidinol dehydrogenase (EC 1.1.1.23), encoded by bun:Bun01g_33860 or tpi:TREPR_3204.
- L-Histidinal + H2O + NAD ⇌ NADH + 2 H+ + L-Histidine in the cytosol. Histidinal dehydrogenase (EC 1.1.1.23), encoded by bun:Bun01g_33860 or tpi:TREPR_3204.
- L-Histidine → Urocanate + NH3 in the cytosol. L-Histidine Ammonia-Lyase (Urocanate-Forming) (EC 4.3.1.3), encoded by bhf:C3V43_06975.
- 4-Imidazolone-5-propanoate ⇌ H2O + Urocanate in the cytosol. 4,5-Dihydro-4-oxo-5-imidazolepropanoate hydro-lyase (EC 4.2.1.49), encoded by bhf:C3V43_06995.
- D-erythro-imidazol-glycerol-phosphate → imidazole acetol-phosphate + H2O in the cytosol. D-erythro-1-(Imidazol-4-yl)glycerol 3-phosphate hydro-lyase (EC 4.2.1.19), encoded by bun:Bun01g_33840.